Nitrogen cycle - Mycolicibacterium parafortuitum
KEGG pathway mpat01310
Organism: Mycolicibacterium parafortuitum (Prokaryotes > Bacteria > Actinomycetota > Mycolicibacterium)
Derived from the reference map by orthology, which does not show that the pathway is active here.
Only part of this genome's gene assignments is listed here.
Class: Pathway map

This map is essentially the same as map00910 Nitrogen metabolism, but an emphasis here is how chemical compounds are transformed as a biogeochemical cycle and how different microorganisms are involved in specific transformation processes represented by KEGG module M numbers. They include: nitrogen fixation of converting atmospheric nitrogen to ammonia by diazotrophs, such as Rhizobium and Klebsiella, nitrification or oxidation of ammonia to nitrite and nitrate by denitrifying bacteria, such as Nitrosospira, denitrification or reduction of nitrate ultimately to molecular nitrogen by denitrifying bacteria, such as Pseudomonas, dissimilatory nitrate reduction from nitrate to ammonia by many bacteria including Enterobacteria, and annamox or anaerobic ammonium oxidation for conversion of nitrite and ammonium ion directly to molecular nitrogen by certain Planctomycetota. In the nitrogen cycle, eukaryotes are involved only in the energy-consuming assimilatory nitrate reduction. More details of organism groups responsible for each transformation step can be viewed from Taxonomy mapping.

Dissimilatory nitrate reduction, nitrate => ammonia (module M00530, complete in this genome):
(1) Nitrate => Nitrite. Nitrite + Acceptor + H2O <=> Nitrate + Reduced acceptor (R00798, EC 1.7.99.-). Catalysed by nitrate reductase / nitrite oxidoreductase, alpha subunit: narG (MPNTM1_02708); nitrate reductase / nitrite oxidoreductase, beta subunit: narY (MPNTM1_02709); nitrate reductase gamma subunit: narX (MPNTM1_02711). Alternatively: Nitrate + Hydroquinone <=> Nitrite + Quinone + H2O (R09497, EC 1.7.5.1). Catalysed by nitrate reductase / nitrite oxidoreductase, alpha subunit: narG; nitrate reductase / nitrite oxidoreductase, beta subunit: narY; nitrate reductase gamma subunit: narX.
(2) Nitrite => Ammonia. Ammonia + 3 NAD+ + 2 H2O <=> Nitrite + 3 NADH + 3 H+ (R00787, EC 1.7.1.15). Catalysed by nitrite reductase (NADH) small subunit: nirD (MPNTM1_00909).

Modules complete in this genome:
  Dissimilatory nitrate reduction, nitrate => ammonia (M00530)
